Fatty acid biosynthesis in Pseudomonas aeruginosa PAO1 (part 2 of 2)
Subsystem of genome-scale metabolic model for Pseudomonas aeruginosa PAO1 (medeirosfilho1/Integration-paeruginosa), a genome-scale metabolic model of Pseudomonas aeruginosa PAO1. It holds 132 reactions and 29 genes.

63. 8-methyl-3-hydroxy-nonanoyl-ACP hydro-lyase (rxn05419), EC 4.2.1.0
   H2O + 8-methyl-trans-non-2-enoyl-ACP <=> 8-methyl-3-hydroxy-nonanoyl-ACP  (cytosol)
   Genes: (fabA) or (fabZ)
   Note: PROTEIN_ASSOCIATION: FabA or FabZ
PROTEIN_CLASS: 4.2.1.59
SOURCE: Opt208964
DGR: 2.163
DGR_ERROR: 0.767366
KEGG: null
METACYC: null
BIGG: null
IMO1056: null
KEGG_PATHWAY: null
METACYC_PATHWAY: null
MODELSEED_PATHWAY: null
REFERENCES: null

64. 8-methyl-3-oxo-nonanoyl-ACP:NADP+ oxidoreductase (rxn05418), EC 1.1.1.0
   NADPH + H+ + 8-methyl-3-oxo-nonanoyl-ACP <=> NADP + 8-methyl-3-hydroxy-nonanoyl-ACP  (cytosol)
   Genes: (PA0182) or (PA1470) or (PA1827) or (fabG) or (rhlG) or (PA4089) or (speA) or (PA4786) or (PA5524)
   Note: PROTEIN_ASSOCIATION: PA0182 or PA1470 or PA1827 or FabG or RhlG or PA4089 or SpeA or PA4786 or PA5524
PROTEIN_CLASS: 1.1.1.100
SOURCE: Opt208964
DGR: -3.76
DGR_ERROR: 1.07969
KEGG: null
METACYC: null
BIGG: null
IMO1056: null
KEGG_PATHWAY: null
METACYC_PATHWAY: null
MODELSEED_PATHWAY: null
REFERENCES: null

65. 10-methyl-3-hydroxy-undecanoyl-ACP hydro-lyase (rxn05423), EC 4.2.1.0
   H2O + 10-methyl-trans-undec-2-enoyl-ACP <=> 10-methyl-3-hydroxy-undecanoyl-ACP  (cytosol)
   Genes: (fabA) or (fabZ)
   Note: PROTEIN_ASSOCIATION: FabA or FabZ
PROTEIN_CLASS: 4.2.1.59
SOURCE: Opt208964
DGR: 2.163
DGR_ERROR: 0.767366
KEGG: null
METACYC: null
BIGG: null
IMO1056: null
KEGG_PATHWAY: null
METACYC_PATHWAY: null
MODELSEED_PATHWAY: null
REFERENCES: null

66. 10-methyl-3-oxo-undecanoyl-ACP:NADP+ oxidoreductase (rxn05422), EC 1.1.1.0
   NADPH + H+ + 10-methyl-3-oxo-undecanoyl-ACP <=> NADP + 10-methyl-3-hydroxy-undecanoyl-ACP  (cytosol)
   Genes: (PA0182) or (PA1470) or (PA1827) or (fabG) or (rhlG) or (PA4089) or (speA) or (PA4786) or (PA5524)
   Note: PROTEIN_ASSOCIATION: PA0182 or PA1470 or PA1827 or FabG or RhlG or PA4089 or SpeA or PA4786 or PA5524
PROTEIN_CLASS: 1.1.1.100
SOURCE: Opt208964
DGR: -3.76
DGR_ERROR: 1.07969
KEGG: null
METACYC: null
BIGG: null
IMO1056: null
KEGG_PATHWAY: null
METACYC_PATHWAY: null
MODELSEED_PATHWAY: null
REFERENCES: null

67. 12-methyl-3-hydroxy-tridecanoyl-ACP hydro-lyase (rxn05427), EC 4.2.1.0
   H2O + 12-methyl-trans-tridec-2-enoyl-ACP <=> 12-methyl-3-hydroxy-tridecanoyl-ACP  (cytosol)
   Genes: (fabA) or (fabZ)
   Note: PROTEIN_ASSOCIATION: FabA or FabZ
PROTEIN_CLASS: 4.2.1.59
SOURCE: Opt208964
DGR: 2.163
DGR_ERROR: 0.767366
KEGG: null
METACYC: null
BIGG: null
IMO1056: null
KEGG_PATHWAY: null
METACYC_PATHWAY: null
MODELSEED_PATHWAY: null
REFERENCES: null

68. 12-methyl-3-oxo-tridecanoyl-ACP:NADP+ oxidoreductase (rxn05426), EC 1.1.1.0
   NADPH + H+ + 12-methyl-3-oxo-tridecanoyl-ACP <=> NADP + 12-methyl-3-hydroxy-tridecanoyl-ACP  (cytosol)
   Genes: (PA0182) or (PA1470) or (PA1827) or (fabG) or (rhlG) or (PA4089) or (speA) or (PA4786) or (PA5524)
   Note: PROTEIN_ASSOCIATION: PA0182 or PA1470 or PA1827 or FabG or RhlG or PA4089 or SpeA or PA4786 or PA5524
PROTEIN_CLASS: 1.1.1.100
SOURCE: Opt208964
DGR: -3.76
DGR_ERROR: 1.07969
KEGG: null
METACYC: null
BIGG: null
IMO1056: null
KEGG_PATHWAY: null
METACYC_PATHWAY: null
MODELSEED_PATHWAY: null
REFERENCES: null

69. 14-methyl-3-hydroxy-pentadecanoyl-ACP hydro-lyase (rxn05431), EC 4.2.1.0
   H2O + 14-methyl-trans-pentadec-2-enoyl-ACP <=> 14-methyl-3-hydroxy-pentadecanoyl-ACP  (cytosol)
   Genes: (fabA) or (fabZ)
   Note: PROTEIN_ASSOCIATION: FabA or FabZ
PROTEIN_CLASS: 4.2.1.59
SOURCE: Opt208964
DGR: 2.163
DGR_ERROR: 0.767366
KEGG: null
METACYC: null
BIGG: null
IMO1056: null
KEGG_PATHWAY: null
METACYC_PATHWAY: null
MODELSEED_PATHWAY: null
REFERENCES: null

70. 14-methyl-3-oxo-pentadecanoyl-ACP:NADP+ oxidoreductase (rxn05430), EC 1.1.1.0
   NADPH + H+ + 14-methyl-3-oxo-pentadecanoyl-ACP <=> NADP + 14-methyl-3-hydroxy-pentadecanoyl-ACP  (cytosol)
   Genes: (PA0182) or (PA1470) or (PA1827) or (fabG) or (rhlG) or (PA4089) or (speA) or (PA4786) or (PA5524)
   Note: PROTEIN_ASSOCIATION: PA0182 or PA1470 or PA1827 or FabG or RhlG or PA4089 or SpeA or PA4786 or PA5524
PROTEIN_CLASS: 1.1.1.100
SOURCE: Opt208964
DGR: -3.76
DGR_ERROR: 1.07969
KEGG: null
METACYC: null
BIGG: null
IMO1056: null
KEGG_PATHWAY: null
METACYC_PATHWAY: null
MODELSEED_PATHWAY: null
REFERENCES: null

71. 4-methyl-trans-hex-2-enoyl-ACP:NAD+ oxidoreductase (A-specific) (rxn05433), EC 1.3.1.0
   NADH + H+ + 4-methyl-trans-hex-2-enoyl-ACP => NAD + 4-methyl-hexanoyl-ACP  (cytosol)
   Genes: (fabI) or (PA2950)
   Note: PROTEIN_ASSOCIATION: FabI or PA2950
PROTEIN_CLASS: 1.3.1.9
SOURCE: Opt208964
DGR: -16.55
DGR_ERROR: 1.19027
KEGG: null
METACYC: null
BIGG: null
IMO1056: null
KEGG_PATHWAY: null
METACYC_PATHWAY: null
MODELSEED_PATHWAY: null
REFERENCES: null

72. 4-Methyl-hexanoyl-ACP:malonyl-ACP C-acyltransferase (decarboxylating) (rxn05363), EC 2.3.1.0
   H+ + Malonyl-acyl-carrierprotein- + 4-methyl-hexanoyl-ACP => CO2 + ACP + 6-methyl-3-oxo-octanoyl-ACP  (cytosol)
   Genes: (PA0098) or (fabF2) or (fabB) or (fabF1)
   Note: PROTEIN_ASSOCIATION: PA0098 or FabF2 or FabB or FabF1
PROTEIN_CLASS: 2.3.1.41|2.3.1.179
SOURCE: Opt208964
DGR: 2.156
DGR_ERROR: 1.19377
KEGG: null
METACYC: null
BIGG: null
IMO1056: null
KEGG_PATHWAY: null
METACYC_PATHWAY: null
MODELSEED_PATHWAY: null
REFERENCES: null

73. 6-methyl-trans-oct-2-enoyl-ACP:NAD+ oxidoreductase (A-specific) (rxn05434), EC 1.3.1.0
   NADH + H+ + 6-methyl-trans-oct-2-enoyl-ACP => NAD + 6-methyl-octanoyl-ACP  (cytosol)
   Genes: (fabI) or (PA2950)
   Note: PROTEIN_ASSOCIATION: FabI or PA2950
PROTEIN_CLASS: 1.3.1.9
SOURCE: Opt208964
DGR: -16.55
DGR_ERROR: 1.19027
KEGG: null
METACYC: null
BIGG: null
IMO1056: null
KEGG_PATHWAY: null
METACYC_PATHWAY: null
MODELSEED_PATHWAY: null
REFERENCES: null

74. 6-Methyl-octanoyl-ACP:malonyl-ACP C-acyltransferase (decarboxylating) (rxn05367), EC 2.3.1.0
   H+ + Malonyl-acyl-carrierprotein- + 6-methyl-octanoyl-ACP => CO2 + ACP + 8-methyl-3-oxo-decanoyl-ACP  (cytosol)
   Genes: (PA0098) or (fabF2) or (fabB) or (fabF1)
   Note: PROTEIN_ASSOCIATION: PA0098 or FabF2 or FabB or FabF1
PROTEIN_CLASS: 2.3.1.41|2.3.1.179
SOURCE: Opt208964
DGR: 2.156
DGR_ERROR: 1.19377
KEGG: null
METACYC: null
BIGG: null
IMO1056: null
KEGG_PATHWAY: null
METACYC_PATHWAY: null
MODELSEED_PATHWAY: null
REFERENCES: null

75. 8-methyl-trans-dec-2-enoyl-ACP:NAD+ oxidoreductase (A-specific) (rxn05435), EC 1.3.1.0
   NADH + H+ + 8-methyl-trans-dec-2-enoyl-ACP => NAD + 8-methyl-decanoyl-ACP  (cytosol)
   Genes: (fabI) or (PA2950)
   Note: PROTEIN_ASSOCIATION: FabI or PA2950
PROTEIN_CLASS: 1.3.1.9
SOURCE: Opt208964
DGR: -16.55
DGR_ERROR: 1.19027
KEGG: null
METACYC: null
BIGG: null
IMO1056: null
KEGG_PATHWAY: null
METACYC_PATHWAY: null
MODELSEED_PATHWAY: null
REFERENCES: null

76. 8-Methyl-decanoyl-ACP:malonyl-ACP C-acyltransferase (decarboxylating) (rxn05371), EC 2.3.1.0
   H+ + Malonyl-acyl-carrierprotein- + 8-methyl-decanoyl-ACP => CO2 + ACP + 10-methyl-3-oxo-dodecanoyl-ACP  (cytosol)
   Genes: (PA0098) or (fabF2) or (fabB) or (fabF1)
   Note: PROTEIN_ASSOCIATION: PA0098 or FabF2 or FabB or FabF1
PROTEIN_CLASS: 2.3.1.41|2.3.1.179
SOURCE: Opt208964
DGR: 2.156
DGR_ERROR: 1.19377
KEGG: null
METACYC: null
BIGG: null
IMO1056: null
KEGG_PATHWAY: null
METACYC_PATHWAY: null
MODELSEED_PATHWAY: null
REFERENCES: null

77. 10-methyl-trans-dodec-2-enoyl-ACP:NAD+ oxidoreductase (A-specific) (rxn05436), EC 1.3.1.0
   NADH + H+ + 10-methyl-trans-dodec-2-enoyl-ACP => NAD + 10-methyl-dodecanoyl-ACP  (cytosol)
   Genes: (fabI) or (PA2950)
   Note: PROTEIN_ASSOCIATION: FabI or PA2950
PROTEIN_CLASS: 1.3.1.9
SOURCE: Opt208964
DGR: -16.55
DGR_ERROR: 1.19027
KEGG: null
METACYC: null
BIGG: null
IMO1056: null
KEGG_PATHWAY: null
METACYC_PATHWAY: null
MODELSEED_PATHWAY: null
REFERENCES: null

78. 10-Methyl-dodecanoyl-ACP:malonyl-ACP C-acyltransferase (decarboxylating) (rxn05375), EC 2.3.1.0
   H+ + Malonyl-acyl-carrierprotein- + 10-methyl-dodecanoyl-ACP => CO2 + ACP + 12-methyl-3-oxo-tetra-decanoyl-ACP  (cytosol)
   Genes: (PA0098) or (fabF2) or (fabB) or (fabF1)
   Note: PROTEIN_ASSOCIATION: PA0098 or FabF2 or FabB or FabF1
PROTEIN_CLASS: 2.3.1.41|2.3.1.179
SOURCE: Opt208964
DGR: 2.156
DGR_ERROR: 1.19377
KEGG: null
METACYC: null
BIGG: null
IMO1056: null
KEGG_PATHWAY: null
METACYC_PATHWAY: null
MODELSEED_PATHWAY: null
REFERENCES: null

79. 12-methyl-trans-tetra-dec-2-enoyl-ACP:NAD+ oxidoreductase (A-specific) (rxn05437), EC 1.3.1.0
   NADH + H+ + 12-methyl-trans-tetra-dec-2-enoyl-ACP => NAD + 12-methyl-tetra-decanoyl-ACP  (cytosol)
   Genes: (fabI) or (PA2950)
   Note: PROTEIN_ASSOCIATION: FabI or PA2950
PROTEIN_CLASS: 1.3.1.9
SOURCE: Opt208964
DGR: -16.55
DGR_ERROR: 1.19027
KEGG: null
METACYC: null
BIGG: null
IMO1056: null
KEGG_PATHWAY: null
METACYC_PATHWAY: null
MODELSEED_PATHWAY: null
REFERENCES: null

80. 12-Methyl-tetra-decanoyl-ACP:malonyl-ACP C-acyltransferase (decarboxylating) (rxn05379), EC 2.3.1.0
   H+ + Malonyl-acyl-carrierprotein- + 12-methyl-tetra-decanoyl-ACP => CO2 + ACP + 14-methyl-3-oxo-hexa-decanoyl-ACP  (cytosol)
   Genes: (PA0098) or (fabF2) or (fabB) or (fabF1)
   Note: PROTEIN_ASSOCIATION: PA0098 or FabF2 or FabB or FabF1
PROTEIN_CLASS: 2.3.1.41|2.3.1.179
SOURCE: Opt208964
DGR: 2.156
DGR_ERROR: 1.19377
KEGG: null
METACYC: null
BIGG: null
IMO1056: null
KEGG_PATHWAY: null
METACYC_PATHWAY: null
MODELSEED_PATHWAY: null
REFERENCES: null

81. 14-methyl-trans-hexa-dec-2-enoyl-ACP:NAD+ oxidoreductase (A-specific) (rxn05438), EC 1.3.1.0
   NADH + H+ + 14-methyl-trans-hexa-dec-2-enoyl-ACP => NAD + 14-methyl-hexa-decanoyl-ACP  (cytosol)
   Genes: (fabI) or (PA2950)
   Note: PROTEIN_ASSOCIATION: FabI or PA2950
PROTEIN_CLASS: 1.3.1.9
SOURCE: Opt208964
DGR: -16.55
DGR_ERROR: 1.19027
KEGG: null
METACYC: null
BIGG: null
IMO1056: null
KEGG_PATHWAY: null
METACYC_PATHWAY: null
MODELSEED_PATHWAY: null
REFERENCES: null

82. 5-methyl-trans-hex-2-enoyl-ACP:NAD+ oxidoreductase (A-specific) (rxn05439), EC 1.3.1.0
   NADH + H+ + 5-methyl-trans-hex-2-enoyl-ACP => NAD + 5-methyl-hexanoyl-ACP  (cytosol)
   Genes: (fabI) or (PA2950)
   Note: PROTEIN_ASSOCIATION: FabI or PA2950
PROTEIN_CLASS: 1.3.1.9
SOURCE: Opt208964
DGR: -16.55
DGR_ERROR: 1.19027
KEGG: null
METACYC: null
BIGG: null
IMO1056: null
KEGG_PATHWAY: null
METACYC_PATHWAY: null
MODELSEED_PATHWAY: null
REFERENCES: null

83. 5-Methyl-hexanoyl-ACP:malonyl-ACP C-acyltransferase (decarboxylating) (rxn05388), EC 2.3.1.0
   H+ + Malonyl-acyl-carrierprotein- + 5-methyl-hexanoyl-ACP => CO2 + ACP + 7-methyl-3-oxo-octanoyl-ACP  (cytosol)
   Genes: (PA0098) or (fabF2) or (fabB) or (fabF1)
   Note: PROTEIN_ASSOCIATION: PA0098 or FabF2 or FabB or FabF1
PROTEIN_CLASS: 2.3.1.41|2.3.1.179
SOURCE: Opt208964
DGR: 2.156
DGR_ERROR: 1.19377
KEGG: null
METACYC: null
BIGG: null
IMO1056: null
KEGG_PATHWAY: null
METACYC_PATHWAY: null
MODELSEED_PATHWAY: null
REFERENCES: null

84. 7-methyl-trans-oct-2-enoyl-ACP:NAD+ oxidoreductase (A-specific) (rxn05440), EC 1.3.1.0
   NADH + H+ + 7-methyl-trans-oct-2-enoyl-ACP => NAD + 7-methyl-octanoyl-ACP  (cytosol)
   Genes: (fabI) or (PA2950)
   Note: PROTEIN_ASSOCIATION: FabI or PA2950
PROTEIN_CLASS: 1.3.1.9
SOURCE: Opt208964
DGR: -16.55
DGR_ERROR: 1.19027
KEGG: null
METACYC: null
BIGG: null
IMO1056: null
KEGG_PATHWAY: null
METACYC_PATHWAY: null
MODELSEED_PATHWAY: null
REFERENCES: null

85. 7-Methyl-octanoyl-ACP:malonyl-ACP C-acyltransferase (decarboxylating) (rxn05392), EC 2.3.1.0
   H+ + Malonyl-acyl-carrierprotein- + 7-methyl-octanoyl-ACP => CO2 + ACP + 9-methyl-3-oxo-decanoyl-ACP  (cytosol)
   Genes: (PA0098) or (fabF2) or (fabB) or (fabF1)
   Note: PROTEIN_ASSOCIATION: PA0098 or FabF2 or FabB or FabF1
PROTEIN_CLASS: 2.3.1.41|2.3.1.179
SOURCE: Opt208964
DGR: 2.156
DGR_ERROR: 1.19377
KEGG: null
METACYC: null
BIGG: null
IMO1056: null
KEGG_PATHWAY: null
METACYC_PATHWAY: null
MODELSEED_PATHWAY: null
REFERENCES: null

86. 9-methyl-trans-dec-2-enoyl-ACP:NAD+ oxidoreductase (A-specific) (rxn05441), EC 1.3.1.0
   NADH + H+ + 9-methyl-trans-dec-2-enoyl-ACP => NAD + 9-methyl-decanoyl-ACP  (cytosol)
   Genes: (fabI) or (PA2950)
   Note: PROTEIN_ASSOCIATION: FabI or PA2950
PROTEIN_CLASS: 1.3.1.9
SOURCE: Opt208964
DGR: -16.55
DGR_ERROR: 1.19027
KEGG: null
METACYC: null
BIGG: null
IMO1056: null
KEGG_PATHWAY: null
METACYC_PATHWAY: null
MODELSEED_PATHWAY: null
REFERENCES: null

87. 9-Methyl-decanoyl-ACP:malonyl-ACP C-acyltransferase (decarboxylating) (rxn05396), EC 2.3.1.0
   H+ + Malonyl-acyl-carrierprotein- + 9-methyl-decanoyl-ACP => CO2 + ACP + 11-methyl-3-oxo-dodecanoyl-ACP  (cytosol)
   Genes: (PA0098) or (fabF2) or (fabB) or (fabF1)
   Note: PROTEIN_ASSOCIATION: PA0098 or FabF2 or FabB or FabF1
PROTEIN_CLASS: 2.3.1.41|2.3.1.179
SOURCE: Opt208964
DGR: 2.156
DGR_ERROR: 1.19377
KEGG: null
METACYC: null
BIGG: null
IMO1056: null
KEGG_PATHWAY: null
METACYC_PATHWAY: null
MODELSEED_PATHWAY: null
REFERENCES: null

88. 11-methyl-trans-dodec-2-enoyl-ACP:NAD+ oxidoreductase (A-specific) (rxn05442), EC 1.3.1.0
   NADH + H+ + 11-methyl-trans-dodec-2-enoyl-ACP => NAD + 11-methyl-dodecanoyl-ACP  (cytosol)
   Genes: (fabI) or (PA2950)
   Note: PROTEIN_ASSOCIATION: FabI or PA2950
PROTEIN_CLASS: 1.3.1.9
SOURCE: Opt208964
DGR: -16.55
DGR_ERROR: 1.19027
KEGG: null
METACYC: null
BIGG: null
IMO1056: null
KEGG_PATHWAY: null
METACYC_PATHWAY: null
MODELSEED_PATHWAY: null
REFERENCES: null

89. 11-Methyl-dodecanoyl-ACP:malonyl-ACP C-acyltransferase (decarboxylating) (rxn05400), EC 2.3.1.0
   H+ + Malonyl-acyl-carrierprotein- + 11-methyl-dodecanoyl-ACP => CO2 + ACP + 13-methyl-3-oxo-tetra-decanoyl-ACP  (cytosol)
   Genes: (PA0098) or (fabF2) or (fabB) or (fabF1)
   Note: PROTEIN_ASSOCIATION: PA0098 or FabF2 or FabB or FabF1
PROTEIN_CLASS: 2.3.1.41|2.3.1.179
SOURCE: Opt208964
DGR: 2.156
DGR_ERROR: 1.19377
KEGG: null
METACYC: null
BIGG: null
IMO1056: null
KEGG_PATHWAY: null
METACYC_PATHWAY: null
MODELSEED_PATHWAY: null
REFERENCES: null

90. 13-methyl-trans-tetra-dec-2-enoyl-ACP:NAD+ oxidoreductase (A-specific) (rxn05443), EC 1.3.1.0
   NADH + H+ + 13-methyl-trans-tetra-dec-2-enoyl-ACP => NAD + 13-methyl-tetra-decanoyl-ACP  (cytosol)
   Genes: (fabI) or (PA2950)
   Note: PROTEIN_ASSOCIATION: FabI or PA2950
PROTEIN_CLASS: 1.3.1.9
SOURCE: Opt208964
DGR: -16.55
DGR_ERROR: 1.19027
KEGG: null
METACYC: null
BIGG: null
IMO1056: null
KEGG_PATHWAY: null
METACYC_PATHWAY: null
MODELSEED_PATHWAY: null
REFERENCES: null

91. 13-Methyl-tetra-decanoyl-ACP:malonyl-ACP C-acyltransferase (decarboxylating) (rxn05404), EC 2.3.1.0
   H+ + Malonyl-acyl-carrierprotein- + 13-methyl-tetra-decanoyl-ACP => CO2 + ACP + 15-methyl-3-oxo-hexa-decanoyl-ACP  (cytosol)
   Genes: (PA0098) or (fabF2) or (fabB) or (fabF1)
   Note: PROTEIN_ASSOCIATION: PA0098 or FabF2 or FabB or FabF1
PROTEIN_CLASS: 2.3.1.41|2.3.1.179
SOURCE: Opt208964
DGR: 2.156
DGR_ERROR: 1.19377
KEGG: null
METACYC: null
BIGG: null
IMO1056: null
KEGG_PATHWAY: null
METACYC_PATHWAY: null
MODELSEED_PATHWAY: null
REFERENCES: null

92. 15-methyl-trans-hexa-dec-2-enoyl-ACP:NAD+ oxidoreductase (A-specific) (rxn05444), EC 1.3.1.0
   NADH + H+ + 15-methyl-trans-hexa-dec-2-enoyl-ACP => NAD + 15-methyl-hexa-decanoyl-ACP  (cytosol)
   Genes: (fabI) or (PA2950)
   Note: PROTEIN_ASSOCIATION: FabI or PA2950
PROTEIN_CLASS: 1.3.1.9
SOURCE: Opt208964
DGR: -16.55
DGR_ERROR: 1.19027
KEGG: null
METACYC: null
BIGG: null
IMO1056: null
KEGG_PATHWAY: null
METACYC_PATHWAY: null
MODELSEED_PATHWAY: null
REFERENCES: null

93. 4-methyl-trans-pent-2-enoyl-ACP:NAD+ oxidoreductase (A-specific) (rxn05445), EC 1.3.1.0
   NADH + H+ + 4-methyl-trans-pent-2-enoyl-ACP => NAD + 4-methyl-pentanoyl-ACP  (cytosol)
   Genes: (fabI) or (PA2950)
   Note: PROTEIN_ASSOCIATION: FabI or PA2950
PROTEIN_CLASS: 1.3.1.9
SOURCE: Opt208964
DGR: -16.55
DGR_ERROR: 1.19027
KEGG: null
METACYC: null
BIGG: null
IMO1056: null
KEGG_PATHWAY: null
METACYC_PATHWAY: null
MODELSEED_PATHWAY: null
REFERENCES: null

94. 4-Methyl-pentanoyl-ACP:malonyl-ACP C-acyltransferase (decarboxylating) (rxn05413), EC 2.3.1.0
   H+ + Malonyl-acyl-carrierprotein- + 4-methyl-pentanoyl-ACP => CO2 + ACP + 6-methyl-3-oxo-heptanoyl-ACP  (cytosol)
   Genes: (PA0098) or (fabF2) or (fabB) or (fabF1)
   Note: PROTEIN_ASSOCIATION: PA0098 or FabF2 or FabB or FabF1
PROTEIN_CLASS: 2.3.1.41|2.3.1.179
SOURCE: Opt208964
DGR: 2.156
DGR_ERROR: 1.19377
KEGG: null
METACYC: null
BIGG: null
IMO1056: null
KEGG_PATHWAY: null
METACYC_PATHWAY: null
MODELSEED_PATHWAY: null
REFERENCES: null

95. 6-methyl-trans-hept-2-enoyl-ACP:NAD+ oxidoreductase (A-specific) (rxn05446), EC 1.3.1.0
   NADH + H+ + 6-methyl-trans-hept-2-enoyl-ACP => NAD + 6-methyl-heptanoyl-ACP  (cytosol)
   Genes: (fabI) or (PA2950)
   Note: PROTEIN_ASSOCIATION: FabI or PA2950
PROTEIN_CLASS: 1.3.1.9
SOURCE: Opt208964
DGR: -16.55
DGR_ERROR: 1.19027
KEGG: null
METACYC: null
BIGG: null
IMO1056: null
KEGG_PATHWAY: null
METACYC_PATHWAY: null
MODELSEED_PATHWAY: null
REFERENCES: null

96. 6-Methyl-heptanoyl-ACP:malonyl-ACP C-acyltransferase (decarboxylating) (rxn05417), EC 2.3.1.0
   H+ + Malonyl-acyl-carrierprotein- + 6-methyl-heptanoyl-ACP => CO2 + ACP + 8-methyl-3-oxo-nonanoyl-ACP  (cytosol)
   Genes: (PA0098) or (fabF2) or (fabB) or (fabF1)
   Note: PROTEIN_ASSOCIATION: PA0098 or FabF2 or FabB or FabF1
PROTEIN_CLASS: 2.3.1.41|2.3.1.179
SOURCE: Opt208964
DGR: 2.156
DGR_ERROR: 1.19377
KEGG: null
METACYC: null
BIGG: null
IMO1056: null
KEGG_PATHWAY: null
METACYC_PATHWAY: null
MODELSEED_PATHWAY: null
REFERENCES: null

97. 8-methyl-trans-non-2-enoyl-ACP:NAD+ oxidoreductase (A-specific) (rxn05447), EC 1.3.1.0
   NADH + H+ + 8-methyl-trans-non-2-enoyl-ACP => NAD + 8-methyl-nonanoyl-ACP  (cytosol)
   Genes: (fabI) or (PA2950)
   Note: PROTEIN_ASSOCIATION: FabI or PA2950
PROTEIN_CLASS: 1.3.1.9
SOURCE: Opt208964
DGR: -16.55
DGR_ERROR: 1.19027
KEGG: null
METACYC: null
BIGG: null
IMO1056: null
KEGG_PATHWAY: null
METACYC_PATHWAY: null
MODELSEED_PATHWAY: null
REFERENCES: null

98. 8-Methyl-nonanoyl-ACP:malonyl-ACP C-acyltransferase (decarboxylating) (rxn05421), EC 2.3.1.0
   H+ + Malonyl-acyl-carrierprotein- + 8-methyl-nonanoyl-ACP => CO2 + ACP + 10-methyl-3-oxo-undecanoyl-ACP  (cytosol)
   Genes: (PA0098) or (fabF2) or (fabB) or (fabF1)
   Note: PROTEIN_ASSOCIATION: PA0098 or FabF2 or FabB or FabF1
PROTEIN_CLASS: 2.3.1.41|2.3.1.179
SOURCE: Opt208964
DGR: 2.156
DGR_ERROR: 1.19377
KEGG: null
METACYC: null
BIGG: null
IMO1056: null
KEGG_PATHWAY: null
METACYC_PATHWAY: null
MODELSEED_PATHWAY: null
REFERENCES: null

99. 10-methyl-trans-undec-2-enoyl-ACP:NAD+ oxidoreductase (A-specific) (rxn05448), EC 1.3.1.0
   NADH + H+ + 10-methyl-trans-undec-2-enoyl-ACP => NAD + 10-methyl-undecanoyl-ACP  (cytosol)
   Genes: (fabI) or (PA2950)
   Note: PROTEIN_ASSOCIATION: FabI or PA2950
PROTEIN_CLASS: 1.3.1.9
SOURCE: Opt208964
DGR: -16.55
DGR_ERROR: 1.19027
KEGG: null
METACYC: null
BIGG: null
IMO1056: null
KEGG_PATHWAY: null
METACYC_PATHWAY: null
MODELSEED_PATHWAY: null
REFERENCES: null

100. 10-Methyl-undecanoyl-ACP:malonyl-ACP C-acyltransferase (decarboxylating) (rxn05425), EC 2.3.1.0
   H+ + Malonyl-acyl-carrierprotein- + 10-methyl-undecanoyl-ACP => CO2 + ACP + 12-methyl-3-oxo-tridecanoyl-ACP  (cytosol)
   Genes: (PA0098) or (fabF2) or (fabB) or (fabF1)
   Note: PROTEIN_ASSOCIATION: PA0098 or FabF2 or FabB or FabF1
PROTEIN_CLASS: 2.3.1.41|2.3.1.179
SOURCE: Opt208964
DGR: 2.156
DGR_ERROR: 1.19377
KEGG: null
METACYC: null
BIGG: null
IMO1056: null
KEGG_PATHWAY: null
METACYC_PATHWAY: null
MODELSEED_PATHWAY: null
REFERENCES: null

101. 12-methyl-trans-tridec-2-enoyl-ACP:NAD+ oxidoreductase (A-specific) (rxn05449), EC 1.3.1.0
   NADH + H+ + 12-methyl-trans-tridec-2-enoyl-ACP => NAD + 12-methyl-tridecanoyl-ACP  (cytosol)
   Genes: (fabI) or (PA2950)
   Note: PROTEIN_ASSOCIATION: FabI or PA2950
PROTEIN_CLASS: 1.3.1.9
SOURCE: Opt208964
DGR: -16.55
DGR_ERROR: 1.19027
KEGG: null
METACYC: null
BIGG: null
IMO1056: null
KEGG_PATHWAY: null
METACYC_PATHWAY: null
MODELSEED_PATHWAY: null
REFERENCES: null

102. 12-Methyl-tridecanoyl-ACP:malonyl-ACP C-acyltransferase (decarboxylating) (rxn05429), EC 2.3.1.0
   H+ + Malonyl-acyl-carrierprotein- + 12-methyl-tridecanoyl-ACP => CO2 + ACP + 14-methyl-3-oxo-pentadecanoyl-ACP  (cytosol)
   Genes: (PA0098) or (fabF2) or (fabB) or (fabF1)
   Note: PROTEIN_ASSOCIATION: PA0098 or FabF2 or FabB or FabF1
PROTEIN_CLASS: 2.3.1.41|2.3.1.179
SOURCE: Opt208964
DGR: 2.156
DGR_ERROR: 1.19377
KEGG: null
METACYC: null
BIGG: null
IMO1056: null
KEGG_PATHWAY: null
METACYC_PATHWAY: null
MODELSEED_PATHWAY: null
REFERENCES: null

103. 14-methyl-trans-pentadec-2-enoyl-ACP:NAD+ oxidoreductase (A-specific) (rxn05450), EC 1.3.1.0
   NADH + H+ + 14-methyl-trans-pentadec-2-enoyl-ACP => NAD + 14-methyl-pentadecanoyl-ACP  (cytosol)
   Genes: (fabI) or (PA2950)
   Note: PROTEIN_ASSOCIATION: FabI or PA2950
PROTEIN_CLASS: 1.3.1.9
SOURCE: Opt208964
DGR: -16.55
DGR_ERROR: 1.19027
KEGG: null
METACYC: null
BIGG: null
IMO1056: null
KEGG_PATHWAY: null
METACYC_PATHWAY: null
MODELSEED_PATHWAY: null
REFERENCES: null

104. Malonyl-ACP decarboxylase (rxn08861), EC 2.3.1.-, 2.3.1.41, 4.1.1.-
   H+ + Malonyl-acyl-carrierprotein- => CO2 + Acetyl-ACP  (cytosol)
   Genes: (fabF2) or (fabF1)
   Note: PROTEIN_ASSOCIATION: FabF2 or FabF1
PROTEIN_CLASS: 4.1.1.87
SOURCE: iMO1056
DGR: -14.43
DGR_ERROR: 0.53
KEGG: R09482
METACYC: MALONYL-ACPDECARBOX-RXN.c
BIGG: MACPD
IMO1056: MACPD
KEGG_PATHWAY: null
METACYC_PATHWAY: Biosynthesis|FASYN-INITIAL-PWY|Fatty-acid-biosynthesis|Lipid-Biosynthesis|PWY-5965|PWY0-881
MODELSEED_PATHWAY: null
REFERENCES: null

105. Acetyl-ACP:malonyl-ACP C-acyltransferase (decarboxylating) (rxn05347), EC 2.3.1.179, 2.3.1.180, 2.3.1.41
   H+ + Malonyl-acyl-carrierprotein- + Acetyl-ACP => CO2 + Acetoacetyl-ACP + ACP  (cytosol)
   Genes: (fabH2) or (PA5174)
   Note: PROTEIN_ASSOCIATION: FabH2 or PA5174
PROTEIN_CLASS: 2.3.1.180
SOURCE: iMO1056|Opt208964
DGR: -7.37
DGR_ERROR: 1.19
KEGG: R04355
METACYC: 3-OXOACYL-ACP-SYNTH-BASE-RXN.c
BIGG: ACMAT1|FAS2_1_1|KAS14
IMO1056: ACMAT1
KEGG_PATHWAY: Fatty acid biosynthesis
METACYC_PATHWAY: Biosynthesis|FASYN-INITIAL-PWY|Fatty-acid-biosynthesis|Lipid-Biosynthesis|PWY-5965|PWY-5966|PWY0-881
MODELSEED_PATHWAY: Scenario:Fatty Acid Biosynthesis FASII/AcetylCoA to MalonylCoA
REFERENCES: null

106. Tetradecanoyl-ACP:NAD+ trans-2-oxidoreductase (rxn05323), EC 1.3.1.9, 2.3.1.86
   NADH + H+ + (2E)-Tetradecenoyl-[acp] => NAD + Myristoyl-ACP  (cytosol)
   Genes: (fabI) or (PA2950)
   Note: PROTEIN_ASSOCIATION: FabI or PA2950
PROTEIN_CLASS: 1.3.1.9
SOURCE: Opt208964
DGR: 16.55
DGR_ERROR: 1.19
KEGG: R04966
METACYC: null
BIGG: null
IMO1056: null
KEGG_PATHWAY: Fatty acid biosynthesis
METACYC_PATHWAY: null
MODELSEED_PATHWAY: Scenario:Fatty Acid Biosynthesis FASII/AcetylCoA to MalonylCoA
REFERENCES: null

107. Tetradecanoyl-ACP:malonyl-ACP C-acyltransferase (decarboxylating) (rxn05344), EC 2.3.1.179, 2.3.1.180, 2.3.1.41
   H+ + Myristoyl-ACP + Malonyl-acyl-carrierprotein- => CO2 + 3-oxohexadecanoyl-acp + ACP  (cytosol)
   Genes: (PA0098) or (fabF2) or (fabB) or (fabF1)
   Note: PROTEIN_ASSOCIATION: PA0098 or FabF2 or FabB or FabF1
PROTEIN_CLASS: 2.3.1.41|2.3.1.179
SOURCE: iMO1056|Opt208964
DGR: -7.37
DGR_ERROR: 1.19
KEGG: R04968
METACYC: null
BIGG: FAS2_7_1|MCMAT7
IMO1056: MCMAT7
KEGG_PATHWAY: Fatty acid biosynthesis
METACYC_PATHWAY: null
MODELSEED_PATHWAY: Scenario:Fatty Acid Biosynthesis FASII/AcetylCoA to MalonylCoA
REFERENCES: null

108. Hexadecanoyl-ACP:malonyl-CoA (rxn05328), EC 1.3.1.9, 2.3.1.86
   NADH + H+ + (2E)-Hexadecenoyl-[acp] => NAD + Hexadecanoyl-ACP  (cytosol)
   Genes: (fabI) or (PA2950)
   Note: PROTEIN_ASSOCIATION: FabI or PA2950
PROTEIN_CLASS: 1.3.1.9
SOURCE: Opt208964
DGR: 16.55
DGR_ERROR: 1.19
KEGG: R04969
METACYC: null
BIGG: null
IMO1056: null
KEGG_PATHWAY: Fatty acid biosynthesis
METACYC_PATHWAY: null
MODELSEED_PATHWAY: Scenario:Fatty Acid Biosynthesis FASII/AcetylCoA to MalonylCoA
REFERENCES: null

109. Hexadecanoyl-ACP:malonyl-ACP C-acyltransferase (rxn13851)
   H+ + Malonyl-acyl-carrierprotein- + Hexadecanoyl-ACP => CO2 + ACP + 3-Oxostearoyl-[acp]  (cytosol)
   Genes: (PA0098) or (fabF2) or (fabB) or (fabF1)
   Note: PROTEIN_ASSOCIATION: PA0098 or FabF2 or FabB or FabF1
PROTEIN_CLASS: 2.3.1.41|2.3.1.179
SOURCE: iMO1056
DGR: 329.056
DGR_ERROR: 1.91316
KEGG: null
METACYC: null
BIGG: null
IMO1056: MCMAT8
KEGG_PATHWAY: null
METACYC_PATHWAY: null
MODELSEED_PATHWAY: null
REFERENCES: null

110. (3R)-3-Hydroxyoctadecanoyl-ACP:NADP+ oxidoreductase (rxn13844)
   NADPH + H+ + 3-Oxostearoyl-[acp] => NADP + (R)-3-Hydroxyoctadecanoyl-ACP  (cytosol)
   Genes: (PA0182) or (PA1470) or (PA1827) or (fabG) or (rhlG) or (PA4089) or (speA) or (PA4786) or (PA5524)
   Note: PROTEIN_ASSOCIATION: PA0182 or PA1470 or PA1827 or FabG or RhlG or PA4089 or SpeA or PA4786 or PA5524
PROTEIN_CLASS: 1.1.1.100
SOURCE: iMO1056
DGR: null
DGR_ERROR: 2
KEGG: null
METACYC: null
BIGG: null
IMO1056: HODR8
KEGG_PATHWAY: null
METACYC_PATHWAY: null
MODELSEED_PATHWAY: null
REFERENCES: null

111. (3R)-3-Hydroxyoctadecanoyl-ACP hydrolyase (rxn13843)
   (R)-3-Hydroxyoctadecanoyl-ACP => H2O + trans-octadec-2-enoyl-[acyl-carrier protein]  (cytosol)
   Genes: (fabA) or (fabZ)
   Note: PROTEIN_ASSOCIATION: FabA or FabZ
PROTEIN_CLASS: 4.2.1.59
SOURCE: iMO1056
DGR: null
DGR_ERROR: 2
KEGG: null
METACYC: null
BIGG: null
IMO1056: HODHL8
KEGG_PATHWAY: null
METACYC_PATHWAY: null
MODELSEED_PATHWAY: null
REFERENCES: null

112. Enoyl-ACP reductase (NADH) (n-C180) (rxn08396), EC 1.3.1.9
   NADH + H+ + trans-octadec-2-enoyl-[acyl-carrier protein] => NAD + Octadecanoyl-ACP  (cytosol)
   Genes: (fabI) or (PA2950)
   Note: PROTEIN_ASSOCIATION: FabI or PA2950
PROTEIN_CLASS: 1.3.1.9
SOURCE: iMO1056
DGR: null
DGR_ERROR: null
KEGG: null
METACYC: null
BIGG: EAR180x|OCDMAT8
IMO1056: OCDMAT8
KEGG_PATHWAY: null
METACYC_PATHWAY: null
MODELSEED_PATHWAY: null
REFERENCES: null

113. Enoyl-ACP reductase (NADPH) (n-C180) (rxn08397), EC 1.3.1.10
   NADPH + H+ + trans-octadec-2-enoyl-[acyl-carrier protein] => NADP + Octadecanoyl-ACP  (cytosol)
   Genes: fabI
   Note: PROTEIN_ASSOCIATION: FabI
PROTEIN_CLASS: 1.3.1.10
SOURCE: Curation
DGR: null
DGR_ERROR: null
KEGG: null
METACYC: null
BIGG: EAR180y
IMO1056: null
KEGG_PATHWAY: null
METACYC_PATHWAY: null
MODELSEED_PATHWAY: null
REFERENCES: null

114. Delta-9 fatty acid desaturase (rxn13838)
   NAD + Hexadecanoyl-ACP => NADH + H+ + Hexadecenoyl-ACP  (cytosol)
   Genes: desA
   Note: PROTEIN_ASSOCIATION: DesA
PROTEIN_CLASS: 1.14.99.-
SOURCE: iMO1056
DGR: 18.1
DGR_ERROR: 1.16582
KEGG: R04966
METACYC: null
BIGG: null
IMO1056: HDMAT7
KEGG_PATHWAY: null
METACYC_PATHWAY: null
MODELSEED_PATHWAY: null
REFERENCES: null

115. 3-Oxo-cis-11-octadecanoyl-ACP synthase (rxn08002), EC 2.3.1.41
   H+ + Malonyl-acyl-carrierprotein- + Hexadecenoyl-ACP => CO2 + ACP + 3-oxo-cis-vacc-11-enoyl-[acyl-carrier protein]  (cytosol)
   Genes: fabF1
   Note: PROTEIN_ASSOCIATION: FabF1
PROTEIN_CLASS: 2.3.1.179
SOURCE: Curation
DGR: 19.41
DGR_ERROR: 1.21
KEGG: null
METACYC: null
BIGG: 3OAS181
IMO1056: null
KEGG_PATHWAY: null
METACYC_PATHWAY: null
MODELSEED_PATHWAY: null
REFERENCES: null

116. 3-Oxoacyl-ACP reductase (n-C18:1) (rxn07993), EC 1.1.1.100
   NADPH + H+ + 3-oxo-cis-vacc-11-enoyl-[acyl-carrier protein] => NADP + (R)-3-hydroxy-cis-vacc-11-enoyl-ACP  (cytosol)
   Genes: (PA0182) or (PA1470) or (PA1827) or (fabG) or (rhlG) or (PA4089) or (speA) or (PA4786) or (PA5524)
   Note: PROTEIN_ASSOCIATION: PA0182 or PA1470 or PA1827 or FabG or RhlG or PA4089 or SpeA or PA4786 or PA5524
PROTEIN_CLASS: 1.1.1.100
SOURCE: Curation
DGR: 4.26
DGR_ERROR: 1.05
KEGG: null
METACYC: null
BIGG: 3OAR181
IMO1056: null
KEGG_PATHWAY: null
METACYC_PATHWAY: null
MODELSEED_PATHWAY: null
REFERENCES: null

117. 3-Hydroxyacyl-ACP dehydratase (n-C18:1) (rxn07980), EC 4.2.1.61
   H2O + trans-3-cis-11-vacceoyl-[acyl-carrier protein] <=> (R)-3-hydroxy-cis-vacc-11-enoyl-ACP  (cytosol)
   Genes: (fabA) or (fabZ)
   Note: PROTEIN_ASSOCIATION: FabA or FabZ
PROTEIN_CLASS: 4.2.1.59
SOURCE: Curation
DGR: -56.69
DGR_ERROR: 0.5
KEGG: null
METACYC: null
BIGG: 3HAD181
IMO1056: null
KEGG_PATHWAY: null
METACYC_PATHWAY: null
MODELSEED_PATHWAY: null
REFERENCES: null

118. Decenoyl-ACP 2-trans-3-cis-isomerase (rxn07455), EC 5.3.3.14
   (2E)-Decenoyl-[acp] <=> cis-3-Decenoyl-[acyl-carrier protein]  (cytosol)
   Genes: fabA
   Note: PROTEIN_ASSOCIATION: FabA
PROTEIN_CLASS: 5.3.3.14
SOURCE: Curation
DGR: 1.55
DGR_ERROR: 0.24
KEGG: R07639
METACYC: null
BIGG: null
IMO1056: null
KEGG_PATHWAY: null
METACYC_PATHWAY: null
MODELSEED_PATHWAY: null
REFERENCES: null

119. 3-Oxo-cis-5-dodecanoyl-ACP synthase (rxn07997), EC 2.3.1.41
   H+ + Malonyl-acyl-carrierprotein- + cis-3-Decenoyl-[acyl-carrier protein] => CO2 + ACP + 3-oxo-cis-dodec-5-enoyl-[acyl-carrier protein]  (cytosol)
   Genes: PA3286
   Note: PROTEIN_ASSOCIATION: PA3286
PROTEIN_CLASS: 2.3.1.41
SOURCE: Curation
DGR: 19.41
DGR_ERROR: 1.21
KEGG: null
METACYC: null
BIGG: 3OAS121
IMO1056: null
KEGG_PATHWAY: null
METACYC_PATHWAY: null
MODELSEED_PATHWAY: null
REFERENCES: null

120. 3-Oxo acyl-ACP reductase (n-C12:1) (rxn07987), EC 1.1.1.100
   NADPH + H+ + 3-oxo-cis-dodec-5-enoyl-[acyl-carrier protein] => NADP + (R)-3-hydroxy-cis-dodec-5-enoyl-[acyl-carrier protein]  (cytosol)
   Genes: (PA0182) or (PA1470) or (PA1827) or (fabG) or (rhlG) or (PA4089) or (speA) or (PA4786) or (PA5524)
   Note: PROTEIN_ASSOCIATION: PA0182 or PA1470 or PA1827 or FabG or RhlG or PA4089 or SpeA or PA4786 or PA5524
PROTEIN_CLASS: 1.1.1.100
SOURCE: Curation
DGR: 4.26
DGR_ERROR: 1.05
KEGG: null
METACYC: null
BIGG: 3OAR121
IMO1056: null
KEGG_PATHWAY: null
METACYC_PATHWAY: null
MODELSEED_PATHWAY: null
REFERENCES: null

121. 3-Hydroxyacyl-ACP dehydratase (n-C12:1) (rxn07976), EC 4.2.1.61
   H2O + trans-3-cis-5-dodecenoyl-[acyl-carrier protein] <=> (R)-3-hydroxy-cis-dodec-5-enoyl-[acyl-carrier protein]  (cytosol)
   Genes: (fabA) or (fabZ)
   Note: PROTEIN_ASSOCIATION: FabA or FabZ
PROTEIN_CLASS: 4.2.1.59
SOURCE: Curation
DGR: -56.69
DGR_ERROR: 0.5
KEGG: null
METACYC: null
BIGG: 3HAD121
IMO1056: null
KEGG_PATHWAY: null
METACYC_PATHWAY: null
MODELSEED_PATHWAY: null
REFERENCES: null

122. 3-Hydroxyacyl-ACP dehydratase (n-C14:1) (rxn07977), EC 4.2.1.61
   H2O + trans-3-cis-7-myristoleoyl-[acyl-carrier protein] <=> (R)-3-hydroxy-cis-myristol-7-eoyl-[acyl-carrier protein]  (cytosol)
   Genes: (fabA) or (fabZ)
   Note: PROTEIN_ASSOCIATION: FabA or FabZ
PROTEIN_CLASS: 4.2.1.59
SOURCE: Curation
DGR: -56.69
DGR_ERROR: 0.5
KEGG: null
METACYC: null
BIGG: 3HAD141
IMO1056: null
KEGG_PATHWAY: null
METACYC_PATHWAY: null
MODELSEED_PATHWAY: null
REFERENCES: null

123. Enoyl-ACP reductase (NADH) (n-C12:1) (rxn08386), EC 1.3.1.9
   NADH + H+ + trans-3-cis-5-dodecenoyl-[acyl-carrier protein] => NAD + cis-dodec-5-enoyl-[acyl-carrier protein]  (cytosol)
   Genes: (fabI) or (PA2950)
   Note: PROTEIN_ASSOCIATION: FabI or PA2950
PROTEIN_CLASS: 1.3.1.9
SOURCE: Curation
DGR: 4.26
DGR_ERROR: 1.05
KEGG: R04966
METACYC: null
BIGG: EAR121x
IMO1056: null
KEGG_PATHWAY: null
METACYC_PATHWAY: null
MODELSEED_PATHWAY: null
REFERENCES: null

124. 3-Oxo-cis-7-tetradecanoyl-ACP synthase (rxn07998), EC 2.3.1.41
   H+ + Malonyl-acyl-carrierprotein- + cis-dodec-5-enoyl-[acyl-carrier protein] => CO2 + ACP + 3-oxo-cis-myristol-7-eoyl-[acyl-carrier protein]  (cytosol)
   Genes: (PA0098) or (PA1313) or (fabB) or (PA5174)
   Note: PROTEIN_ASSOCIATION: PA0098 or PA1313 or FabB or PA5174
PROTEIN_CLASS: 2.3.1.41
SOURCE: Curation
DGR: 19.41
DGR_ERROR: 1.21
KEGG: null
METACYC: null
BIGG: 3OAS141
IMO1056: null
KEGG_PATHWAY: null
METACYC_PATHWAY: null
MODELSEED_PATHWAY: null
REFERENCES: null

125. 3-Oxoacyl-ACP reductase (n-C14:1) (rxn07989), EC 1.1.1.100
   NADPH + H+ + 3-oxo-cis-myristol-7-eoyl-[acyl-carrier protein] => NADP + (R)-3-hydroxy-cis-myristol-7-eoyl-[acyl-carrier protein]  (cytosol)
   Genes: (PA0182) or (PA1470) or (PA1827) or (fabG) or (rhlG) or (PA4089) or (speA) or (PA4786) or (PA5524)
   Note: PROTEIN_ASSOCIATION: PA0182 or PA1470 or PA1827 or FabG or RhlG or PA4089 or SpeA or PA4786 or PA5524
PROTEIN_CLASS: 1.1.1.100
SOURCE: Curation
DGR: 4.26
DGR_ERROR: 1.05
KEGG: null
METACYC: null
BIGG: 3OAR141
IMO1056: null
KEGG_PATHWAY: null
METACYC_PATHWAY: null
MODELSEED_PATHWAY: null
REFERENCES: null

126. Enoyl-ACP reductase (NADH) (n-C14:1) (rxn08390), EC 1.3.1.9
   NADH + H+ + trans-3-cis-7-myristoleoyl-[acyl-carrier protein] => NAD + Tetradecenoyl-ACP  (cytosol)
   Genes: (fabI) or (PA2950)
   Note: PROTEIN_ASSOCIATION: FabI or PA2950
PROTEIN_CLASS: 1.3.1.9
SOURCE: Curation
DGR: 4.26
DGR_ERROR: 1.05
KEGG: R04966
METACYC: null
BIGG: EAR141x
IMO1056: null
KEGG_PATHWAY: null
METACYC_PATHWAY: null
MODELSEED_PATHWAY: null
REFERENCES: null

127. 3-Oxo-cis-9-hexadecanoyl-ACP synthase (rxn08000), EC 2.3.1.41
   H+ + Malonyl-acyl-carrierprotein- + Tetradecenoyl-ACP => CO2 + ACP + 3-oxo-cis-palm-9-eoyl-[acyl-carrier protein]  (cytosol)
   Genes: (PA0098) or (PA1313) or (fabB) or (PA5174)
   Note: PROTEIN_ASSOCIATION: PA0098 or PA1313 or FabB or PA5174
PROTEIN_CLASS: 2.3.1.41
SOURCE: Curation
DGR: 19.41
DGR_ERROR: 1.21
KEGG: null
METACYC: null
BIGG: 3OAS161
IMO1056: null
KEGG_PATHWAY: null
METACYC_PATHWAY: null
MODELSEED_PATHWAY: null
REFERENCES: null

128. 3-Oxoacyl-ACP reductase (n-C16:1) (rxn07991), EC 1.1.1.100
   NADPH + H+ + 3-oxo-cis-palm-9-eoyl-[acyl-carrier protein] => NADP + (R)-3-hydroxy-cis-palm-9-eoyl-[acyl-carrier protein]  (cytosol)
   Genes: (PA0182) or (PA1470) or (PA1827) or (fabG) or (rhlG) or (PA4089) or (speA) or (PA4786) or (PA5524)
   Note: PROTEIN_ASSOCIATION: PA0182 or PA1470 or PA1827 or FabG or RhlG or PA4089 or SpeA or PA4786 or PA5524
PROTEIN_CLASS: 1.1.1.100
SOURCE: Curation
DGR: 4.26
DGR_ERROR: 1.05
KEGG: null
METACYC: null
BIGG: 3OAR161
IMO1056: null
KEGG_PATHWAY: null
METACYC_PATHWAY: null
MODELSEED_PATHWAY: null
REFERENCES: null

129. 3-Hydroxyacyl-ACP dehydratase (n-C16:1) (rxn07978), EC 4.2.1.61
   H2O + (R)-3-hydroxy-cis-palm-9-eoyl-[acyl-carrier protein] <=> trans-3-cis-9-palmitoleoyl-[acyl-carrier protein]  (cytosol)
   Genes: (fabA) or (fabZ)
   Note: PROTEIN_ASSOCIATION: FabA or FabZ
PROTEIN_CLASS: 4.2.1.59
SOURCE: Curation
DGR: -56.69
DGR_ERROR: 0.5
KEGG: null
METACYC: null
BIGG: 3HAD161
IMO1056: null
KEGG_PATHWAY: null
METACYC_PATHWAY: null
MODELSEED_PATHWAY: null
REFERENCES: null

130. Enoyl-ACP reductase (NADH) (n-C16:1) (rxn08394), EC 1.3.1.9
   NADH + H+ + trans-3-cis-9-palmitoleoyl-[acyl-carrier protein] => NAD + Hexadecenoyl-ACP  (cytosol)
   Genes: (fabI) or (PA2950)
   Note: PROTEIN_ASSOCIATION: FabI or PA2950
PROTEIN_CLASS: 1.3.1.9
SOURCE: Curation
DGR: 4.26
DGR_ERROR: 1.05
KEGG: R04966
METACYC: null
BIGG: EAR161x
IMO1056: null
KEGG_PATHWAY: null
METACYC_PATHWAY: null
MODELSEED_PATHWAY: null
REFERENCES: null

131. Enoyl-ACP reductase (NADH) (n-C18:1) (rxn08398), EC 1.3.1.9
   NADH + H+ + trans-3-cis-11-vacceoyl-[acyl-carrier protein] => NAD + Octadecenoyl-ACP  (cytosol)
   Genes: (fabI) or (PA2950)
   Note: PROTEIN_ASSOCIATION: FabI or PA2950
PROTEIN_CLASS: 1.3.1.9
SOURCE: Curation
DGR: 4.26
DGR_ERROR: 1.05
KEGG: R04966
METACYC: null
BIGG: EAR181x
IMO1056: null
KEGG_PATHWAY: null
METACYC_PATHWAY: null
MODELSEED_PATHWAY: null
REFERENCES: null

132. Beta-ketodecanoyl-ACP synthase (rxn99448)
   Octanoyl-CoA + Malonyl-acyl-carrierprotein- => CoA + CO2 + 3-oxodecanoyl-acp  (cytosol)
   Genes: PA3286
   Note: PROTEIN_ASSOCIATION: PA3286
PROTEIN_CLASS: 2.3.1.207
SOURCE: Curation
DGR: null
DGR_ERROR: null
KEGG: R10172
METACYC: null
BIGG: null
IMO1056: null
KEGG_PATHWAY: null
METACYC_PATHWAY: null
MODELSEED_PATHWAY: null
REFERENCES: null